AGORA 1.03 Bacillus licheniformis ATCC 14580: Pyrimidine synthesis
Organism: Bacillus licheniformis ATCC 14580
24 reactions and 17 genes.

reaction | equation | compartment | EC | gene rule | PMID
Carbamoyl-Phosphate Synthase (Glutamine-Hydrolysing) | 2 ATP + L-glutamine + H2O + Bicarbonate → 2 ADP + Carbamoyl phosphate + L-glutamate(1-) + 2 H+ + phosphate | cytosol | 6.3.5.5 | 279010.5.peg.1713 or 279010.5.peg.1714 or 279010.5.peg.2379 or 279010.5.peg.2380 | -
aspartate carbamoyltransferase | L-aspartate(1-) + Carbamoyl phosphate → N-Carbamoyl-L-aspartate + H+ + phosphate | cytosol | 2.1.3.2 | 279010.5.peg.1711 | -
Dihydroorotase | (S)-dihydroorotate + H2O ⇌ N-Carbamoyl-L-aspartate + H+ | cytosol | 3.5.2.3 | 279010.5.peg.1712 | -
CTP Synthase (Glutamine) | ATP + L-glutamine + H2O + UTP → ADP + CTP + L-glutamate(1-) + 2 H+ + phosphate | cytosol | 6.3.4.2 | 279010.5.peg.4100 | -
dihydoorotic acid dehydrogenase (quinone8) | (S)-dihydroorotate + Ubiquinone-8 → Orotate + Ubiquinol-8 | cytosol | - | 279010.5.peg.1715 or 279010.5.peg.1716 | -
Orotidine-5-phosphate pyrophosphate phosphoribosyltransferase | Orotate + 5-Phospho-alpha-D-ribose 1-diphosphate → Orotidine 5-phosphate + Diphosphate | cytosol | - | 279010.5.peg.1718 | -
Orotidine-5-Phosphate Decarboxylase | H+ + Orotidine 5-phosphate → CO2 + UMP | cytosol | 4.1.1.23 | 279010.5.peg.1717 | -
dihydroorotic acid (menaquinone-8) | (S)-dihydroorotate + Menaquinone 8 → Menaquinol 8 + Orotate | cytosol | - | 279010.5.peg.1715 or 279010.5.peg.1716 | -
thymidine kinase GTPThymidine | GTP + Thymidine → dTMP + GDP + H+ | cytosol | - | - | -
Uridine Kinase (ATP:Uridine) | ATP + Uridine → ADP + H+ + UMP | cytosol | 2.7.1.213, 2.7.1.48 | g.649.peg.2926 | -
cytidine kinase (dCTP:Cytidine) | Cytidine + dCTP → CMP + dCDP + H+ | cytosol | - | g.649.peg.2926 | -
cytidine kinase (dUTP:Cytidine) | Cytidine + dUTP → CMP + dUDP + H+ | cytosol | - | g.649.peg.2926 | -
cytidine kinase (dATP:Cytidine) | Cytidine + dATP → CMP + dADP + H+ | cytosol | - | g.649.peg.2926 | -
cytidine kinase (dGTP:Cytidine) | Cytidine + dGTP → CMP + dGDP + H+ | cytosol | - | g.649.peg.2926 | -
cytidine kinase (dTTP:Cytidine) | Cytidine + dTTP → CMP + dTDP + H+ | cytosol | - | g.649.peg.2926 | -
uridine kinase (GTP:Uridine) | GTP + Uridine → GDP + H+ + UMP | cytosol | 2.7.1.48 | g.649.peg.2926 | -
Urik3 | ITP(3-) + Uridine → H+ + IDP(3-) + UMP | cytosol | 2.7.1.48 | g.649.peg.2926 | -
uridine kinase (UTP:Uridine) | Uridine + UTP → H+ + UDP + UMP | cytosol | - | g.649.peg.2926 | -
uridine kinase (dCTP:Uridine) | dCTP + Uridine → dCDP + H+ + UMP | cytosol | - | g.649.peg.2926 | -
uridine kinase (dUTP:Uridine) | dUTP + Uridine → dUDP + H+ + UMP | cytosol | - | g.649.peg.2926 | -
uridine kinase (dATP:Uridine) | dATP + Uridine → dADP + H+ + UMP | cytosol | - | g.649.peg.2926 | -
uridine kinase (dGTP:Uridine) | dGTP + Uridine → dGDP + H+ + UMP | cytosol | - | g.649.peg.2926 | -
uridine kinase (dTTP:Uridine) | dTTP + Uridine → dTDP + H+ + UMP | cytosol | - | g.649.peg.2926 | -
yUMP synthetase | alpha-D-Ribose 5-phosphate + uracil ⇌ H2O + Pseudouridine 5-phosphate | cytosol | - | (g.649.peg.805 and g.649.peg.918) or unknown genes and g.649.peg.2239 and unknown gene and g.649.peg.266 and g.649.peg.1840) | -

Genes: 279010.5.peg.1711, 279010.5.peg.1713, 279010.5.peg.1714, 279010.5.peg.2379, 279010.5.peg.2380, 279010.5.peg.4100, 279010.5.peg.1715, 279010.5.peg.1716, 279010.5.peg.1712, 279010.5.peg.1717, 279010.5.peg.1718, g.649.peg.2926, g.649.peg.805, g.649.peg.918, g.649.peg.2239, g.649.peg.266, g.649.peg.1840